Methane metabolism in Cutibacterium acnes HL013PA2
Subsystem of AGORA2 Cutibacterium acnes HL013PA2, a genome-scale metabolic model of Cutibacterium acnes HL013PA2, version 2.01. It holds 3 reactions and 2 genes.

- alpha,beta-Dihydroxyethyl-ThDP + formaldehyde ⇌ glycerone + H+ + Thiamine diphosphate in the cytosol. alpha,beta-Dihydroxyethyl-TPP:formaldehyde glycolaldehydetransferase, encoded by WP_002518991.1.
- formaldehyde + D-xylulose 5-phosphate(2-) ⇌ glycerone + Glyceraldehyde 3-phosphate in the cytosol. D-Xylulose-5-phosphate:formaldehyde glycolaldehydetransferase, encoded by WP_002518991.1.
- 5,10-Methylenetetrahydromethanopterin + NADP+ ⇌ 5,10-Methenyl-5,6,7,8-tetrahydromethanopterin + NADPH in the cytosol. 5,10-Methylenetetrahydromethanopterin: NADP+ Oxidoreductase, encoded by WP_002515153.1.

Genes: WP_002518991.1, WP_002515153.1